# Biosynthesis of nucleotide sugars - Marinomonas pontica
KEGG pathway mpon01250
Organism: Marinomonas pontica (Prokaryotes > Bacteria > other Gammaproteobacteria > Marinomonas)
Genes are placed on KEGG's reference pathway by orthology. The organism may not use every step.
Only part of this genome's gene assignments is listed here.
Class: Pathway map

[UDP-MurNAc biosynthesis, Fru-6P => UDP-MurNAc (module M00995, complete in this genome)]
1) D-Fructose 6-phosphate => D-Glucosamine 6-phosphate. L-Glutamine + D-Fructose 6-phosphate <=> L-Glutamate + D-Glucosamine 6-phosphate (R00768, EC 2.6.1.16). Catalysed by glutamine---fructose-6-phosphate transaminase (isomerizing): glmS (MACH16_27560).
2) D-Glucosamine 6-phosphate => alpha-D-Glucosamine 1-phosphate. alpha-D-Glucosamine 1-phosphate <=> D-Glucosamine 6-phosphate (R02060, EC 5.4.2.10). Catalysed by phosphoglucosamine mutase: glmM (MACH16_25410).
3) alpha-D-Glucosamine 1-phosphate => N-Acetyl-alpha-D-glucosamine 1-phosphate. Acetyl-CoA + alpha-D-Glucosamine 1-phosphate <=> CoA + N-Acetyl-alpha-D-glucosamine 1-phosphate (R05332, EC 2.3.1.157). Catalysed by bifunctional UDP-N-acetylglucosamine pyrophosphorylase / glucosamine-1-phosphate N-acetyltransferase: glmU (MACH16_27570).
4) N-Acetyl-alpha-D-glucosamine 1-phosphate => UDP-N-acetyl-alpha-D-glucosamine. UTP + N-Acetyl-alpha-D-glucosamine 1-phosphate <=> Diphosphate + UDP-N-acetyl-alpha-D-glucosamine (R00416, EC 2.7.7.23). Catalysed by bifunctional UDP-N-acetylglucosamine pyrophosphorylase / glucosamine-1-phosphate N-acetyltransferase: glmU.
5) UDP-N-acetyl-alpha-D-glucosamine => UDP-N-acetyl-3-(1-carboxyvinyl)-D-glucosamine. Phosphoenolpyruvate + UDP-N-acetyl-alpha-D-glucosamine <=> UDP-N-acetyl-3-(1-carboxyvinyl)-D-glucosamine + Orthophosphate (R00660, EC 2.5.1.7). Catalysed by UDP-N-acetylglucosamine 1-carboxyvinyltransferase: murA (MACH16_13400).
6) UDP-N-acetyl-3-(1-carboxyvinyl)-D-glucosamine => UDP-N-acetylmuramate. UDP-N-acetylmuramate + NAD+ <=> UDP-N-acetyl-3-(1-carboxyvinyl)-D-glucosamine + NADH + H+ (R03191, EC 1.3.1.98). Catalysed by UDP-N-acetylmuramate dehydrogenase: murB (MACH16_15130). Alternatively: UDP-N-acetylmuramate + NADP+ <=> UDP-N-acetyl-3-(1-carboxyvinyl)-D-glucosamine + NADPH + H+ (R03192, EC 1.3.1.98). Catalysed by UDP-N-acetylmuramate dehydrogenase: murB.

[CMP-KDO biosynthesis, ribulose-5P => CMP-KDO (module M00063, complete in this genome)]
1) D-Ribulose 5-phosphate => D-Arabinose 5-phosphate. D-Arabinose 5-phosphate <=> D-Ribulose 5-phosphate (R01530, EC 5.3.1.13). Catalysed by arabinose-5-phosphate isomerase: MACH16_07710.
2) D-Arabinose 5-phosphate => 3-Deoxy-D-manno-octulosonate 8-phosphate. 3-Deoxy-D-manno-octulosonate 8-phosphate + Orthophosphate <=> Phosphoenolpyruvate + D-Arabinose 5-phosphate + H2O (R03254, EC 2.5.1.55). Catalysed by 2-dehydro-3-deoxyphosphooctonate aldolase (KDO 8-P synthase): kdsA (MACH16_07720).
3) 3-Deoxy-D-manno-octulosonate 8-phosphate => 3-Deoxy-D-manno-octulosonate. 3-Deoxy-D-manno-octulosonate 8-phosphate + H2O <=> 3-Deoxy-D-manno-octulosonate + Orthophosphate (R03350, EC 3.1.3.45). Catalysed by 3-deoxy-D-manno-octulosonate 8-phosphate phosphatase (KDO 8-P phosphatase): MACH16_07730.
4) 3-Deoxy-D-manno-octulosonate => CMP-3-deoxy-D-manno-octulosonate. CTP + 3-Deoxy-D-manno-octulosonate <=> Diphosphate + CMP-3-deoxy-D-manno-octulosonate (R03351, EC 2.7.7.38). Catalysed by 3-deoxy-manno-octulosonate cytidylyltransferase (CMP-KDO synthetase): kdsB (MACH16_07740).

[UDP-Glc biosynthesis, Glc => UDP-Glc (module M00549, complete in this genome)]
1) alpha-D-Glucose => alpha-D-Glucose 6-phosphate. ATP + alpha-D-Glucose <=> ADP + alpha-D-Glucose 6-phosphate (R01786, EC 2.7.1.2). Catalysed by glucokinase: glk (MACH16_25260).
2) alpha-D-Glucose 6-phosphate => D-Glucose 1-phosphate. D-Glucose 1-phosphate <=> alpha-D-Glucose 6-phosphate (R00959, EC 5.4.2.2). Catalysed by phosphoglucomutase: pgm (MACH16_15170).
3) D-Glucose 1-phosphate => UDP-glucose. UTP + D-Glucose 1-phosphate <=> Diphosphate + UDP-glucose (R00289, EC 2.7.7.9). Catalysed by UTP--glucose-1-phosphate uridylyltransferase: MACH16_24700.

[UDP-GlcA/GalA biosynthesis, UDP-Glc => UDP-GlcA => UDP-GalA (module M00999, complete in this genome)]
1) UDP-glucose => UDP-glucuronate. UDP-glucose + H2O + 2 NAD+ <=> UDP-glucuronate + 2 NADH + 2 H+ (R00286, EC 1.1.1.22). Catalysed by UDPglucose 6-dehydrogenase: MACH16_24350, MACH16_27440.
2) UDP-glucuronate <=> UDP-D-galacturonate (R01385, EC 5.1.3.6). Catalysed by UDP-glucuronate 4-epimerase: MACH16_27450.

[ADP-LDmanHep biosynthesis, sedoheptulose-7P => ADP-LDmanHep (module M00064, partly present)]
1) Sedoheptulose 7-phosphate <=> D-glycero-beta-D-manno-Heptose 7-phosphate (R05645, EC 5.3.1.28). Catalysed by D-sedoheptulose 7-phosphate isomerase: gmhA (MACH16_13520).
2) D-glycero-beta-D-manno-Heptose 7-phosphate => D-glycero-beta-D-manno-Heptose 1,7-bisphosphate. ATP + D-glycero-beta-D-manno-Heptose 7-phosphate <=> ADP + D-glycero-beta-D-manno-Heptose 1,7-bisphosphate (R05646, EC 2.7.1.167). Catalysed by D-beta-D-heptose 7-phosphate kinase / D-beta-D-heptose 1-phosphate adenosyltransferase: hldE (MACH16_24300).
3) D-glycero-beta-D-manno-Heptose 1,7-bisphosphate => D-glycero-beta-D-manno-Heptose 1-phosphate. D-glycero-beta-D-manno-Heptose 1,7-bisphosphate + H2O <=> D-glycero-beta-D-manno-Heptose 1-phosphate + Orthophosphate (R05647, EC 3.1.3.82). Catalysed by D-glycero-D-manno-heptose 1,7-bisphosphate phosphatase: MACH16_00440.
4) D-glycero-beta-D-manno-Heptose 1-phosphate => ADP-D-glycero-beta-D-manno-heptose. ATP + D-glycero-beta-D-manno-Heptose 1-phosphate <=> Diphosphate + ADP-D-glycero-beta-D-manno-heptose (R05644, EC 2.7.7.70). Catalysed by D-beta-D-heptose 7-phosphate kinase / D-beta-D-heptose 1-phosphate adenosyltransferase: hldE.
5) ADP-D-glycero-beta-D-manno-heptose => ADP-L-glycero-beta-D-manno-heptose. Reaction R05176.

[GDP-DDmanHep biosynthesis, sedoheptulose-7P => GDP-DDmanHep (module M01028, partly present)]
1) Sedoheptulose 7-phosphate <=> D-glycero-alpha-D-manno-Heptose 7-phosphate (R09769, EC 5.3.1.28). Catalysed by D-sedoheptulose 7-phosphate isomerase: gmhA.
2) D-glycero-alpha-D-manno-Heptose 7-phosphate => D-glycero-alpha-D-manno-Heptose 1,7-bisphosphate. Reaction R09770.
3) D-glycero-alpha-D-manno-Heptose 1,7-bisphosphate => D-glycero-alpha-D-manno-Heptose 1-phosphate. D-glycero-alpha-D-manno-Heptose 1,7-bisphosphate + H2O <=> D-glycero-alpha-D-manno-Heptose 1-phosphate + Orthophosphate (R09771, EC 3.1.3.83). Catalysed by D-glycero-D-manno-heptose 1,7-bisphosphate phosphatase: MACH16_00440.
4) D-glycero-alpha-D-manno-Heptose 1-phosphate => GDP-D-glycero-alpha-D-manno-heptose. Reaction R09772.

[GDP-Man biosynthesis, Man => GDP-Man (module M01015, partly present)]
1) D-Mannose => D-Mannose 6-phosphate. Reaction R01326.
2) D-Mannose 6-phosphate <=> D-Mannose 1-phosphate (R01818, EC 5.4.2.8). Catalysed by phosphomannomutase: MACH16_27240.
3) D-Mannose 1-phosphate => GDP-mannose. GTP + D-Mannose 1-phosphate <=> Diphosphate + GDP-mannose (R00885, EC 2.7.7.13). Catalysed by mannose-1-phosphate guanylyltransferase: cpsB (MACH16_27250).

[Further reactions]
- UDP-N-acetyl-alpha-D-glucosamine => UDP-2-acetamido-2,6-dideoxy-beta-L-arabino-hexos-4-ulose. UDP-N-acetyl-alpha-D-glucosamine <=> UDP-2-acetamido-2,6-dideoxy-beta-L-arabino-hexos-4-ulose + H2O (R09697, EC 4.2.1.115). Catalysed by UDP-N-acetylglucosamine 4,6-dehydratase: pseB (MACH16_24840).
- Pseudaminic acid => CMP-pseudaminic acid. Pseudaminic acid + CTP <=> CMP-pseudaminic acid + Diphosphate (R09843, EC 2.7.7.81). Catalysed by pseudaminic acid cytidylyltransferase: rkpN (MACH16_24860).
- dTDP-4-dehydro-beta-L-rhamnose => dTDP-L-rhamnose. dTDP-L-rhamnose + NADP+ <=> dTDP-4-dehydro-beta-L-rhamnose + NADPH + H+ (R02777, EC 1.1.1.133). Catalysed by dTDP-4-dehydrorhamnose reductase: MACH16_24520.
- UDP-glucose <=> UDP-alpha-D-galactose (R00291, EC 5.1.3.2). Catalysed by UDP-glucose 4-epimerase: MACH16_27300.
- D-Glucose 1-phosphate => ADP-glucose. ATP + D-Glucose 1-phosphate <=> Diphosphate + ADP-glucose (R00948, EC 2.7.7.27). Catalysed by glucose-1-phosphate adenylyltransferase: glgC (MACH16_08350).
- alpha-D-Glucose 6-phosphate <=> D-Fructose 6-phosphate (R13199, EC 5.3.1.9). Catalysed by glucose-6-phosphate isomerase: pgi (MACH16_28620).
- D-Fructose => D-Fructose 6-phosphate. ATP + D-Fructose <=> ADP + D-Fructose 6-phosphate (R00760, EC 2.7.1.4). Catalysed by fructokinase: scrK (MACH16_30980).

[Modules complete in this genome]
- CMP-KDO biosynthesis, ribulose-5P => CMP-KDO (M00063)
- UDP-Glc biosynthesis, Glc => UDP-Glc (M00549)
- UDP-GlcNAc biosynthesis, prokaryotes, Fru-6P => UDP-GlcNAc (M00909)
- UDP-MurNAc biosynthesis, Fru-6P => UDP-MurNAc (M00995)
- UDP-GlcA/GalA biosynthesis, UDP-Glc => UDP-GlcA => UDP-GalA (M00999)
